One subsystem of reduced_model_S28 (LewisLabUCSD/iCHO3K), a genome-scale metabolic model of an organism or community that the file does not name: 33 reactions and 33 genes.

1. glycine amidinotransferase (c), EC 2.1.4.1
   l-argininium(1+) + glycine <-> ornithine + guanidinoacetate  (cytosol)
   Genes: Gatm

2. guanidinoacetate N-methyltransferase (c), EC 2.1.1.2
   s-adenosyl-l-methionine + guanidinoacetate <-> H+ + s-adenosyl-l-homocysteine + creatine cytosol  (cytosol)
   Genes: Gamt

3. ATP Creatine kinase (c), EC 2.7.3.2
   atp c10h12n5o13p3 + creatine cytosol <-> H+ + adp c10h12n5o10p2 + phosphocreatine  (cytosol)
   Genes: Ckb or Ckm or LOC118237687

4. Creatine transport to/from mitochondria via diffusion
   creatine cytosol [cytosol] -> creatine cytosol [mitochondrion]

5. ATP Creatine kinase, EC 2.7.3.2
   atp c10h12n5o13p3 + creatine cytosol <-> H+ + adp c10h12n5o10p2 + phosphocreatine  (mitochondrion)
   Genes: Ckmt2 or Ckmt1b

6. Phosphocreatine transport to/from mitochondria via diffusion
   phosphocreatine [mitochondrion] -> phosphocreatine [cytosol]

7. Ornithine Decarboxylase, EC 4.1.1.17
   H+ + ornithine -> co2 + putrescine  (cytosol)
   Genes: Odc1

8. GapFill-R01920, EC 2.5.1.16
   s-adenosylmethioninamine + putrescine <-> H+ + 5-methylthioadenosine + spermidine  (cytosol)
   Genes: Srm

9. RE0828
   h2o + o2 + spermidine -> ammonium + hydrogen peroxide + spermidine monoaldehyde 1  (cytosol)
   Genes: Aoc3

10. RE3367
   h2o + o2 + spermidine monoaldehyde 1 -> ammonium + hydrogen peroxide + spermidine dialdehyde  (cytosol)
   Genes: LOC100771382 or LOC100763954 or Aoc3

11. RE1897, EC 2.5.1.46
   NAD+ + spermidine <-> H+ + NADH + dehydrospermidine  (cytosol)
   Genes: Dhps

12. dehydrospermidine:N-4-aminobutylidenetransferase
   dehydrospermidine <-> 1 3 diaminopropane c3h12n2 + 1-pyrrolinium  (cytosol)
   Genes: Dhps

13. RE1899
   spermidine + l-lysinium(1+) <-> 1 3 diaminopropane c3h12n2 + deoxyhypusine  (cytosol)

14. 4-Aminobutanal dehydratase, EC 2.6.1.82
   4-aminobutanal <-> h2o + 1-pyrrolinium  (cytosol)

15. spermine synthase, EC 2.5.1.16, 2.5.1.22
   s-adenosylmethioninamine + spermidine -> H+ + spermine c10h30n4 + 5-methylthioadenosine  (cytosol)
   Genes: Sms or LOC100769680 or LOC100765797 or LOC100769528

16. HCO3 equilibration reaction, EC 4.2.1.1
   h2o + co2 <-> H+ + bicarbonate  (cytosol)
   Genes: Ca2 or Ca3 or Ca1 or Ca13 or Ca4 or Ca7 or Ca12 or Ca14

17. HCO3 equilibration reaction, mitochondrial, EC 4.2.1.1
   h2o + co2 <-> H+ + bicarbonate  (mitochondrion)
   Genes: Ca5a or Ca5b

18. pyrroline-5-carboxylate reductase, EC 1.5.1.2, 1.5.99.8
   2 H+ + NADH + 1-pyrroline-5-carboxylate -> NAD+ + l-proline  (cytosol)
   Genes: Pycr2 or Pycr3

19. RE0688
   o2 + h2o + spermine c10h30n4 -> spermine monoaldehyde + hydrogen peroxide + ammonium  (extracellular space)
   Genes: LOC100771382 or LOC100763954 or Aoc3

20. RE0827
   o2 + h2o + spermine monoaldehyde -> hydrogen peroxide + ammonium + spermine dialdehyde  (extracellular space)
   Genes: LOC100771382 or LOC100763954 or Aoc3

21. RE0688
   h2o + o2 + spermine(4+) -> hydrogen peroxide + ammonium + spermine monoaldehyde  (peroxisome)
   Genes: LOC100763954

22. RE0827
   h2o + o2 + spermine monoaldehyde -> hydrogen peroxide + ammonium + spermine dialdehyde  (peroxisome)
   Genes: LOC100763954

23. RE0689
   o2 + h2o + spermidine -> hydrogen peroxide + ammonium + spermidine monoaldehyde 2  (extracellular space)
   Genes: LOC100771382 or LOC100763954 or Aoc3

24. RE0690
   o2 + h2o + spermidine monoaldehyde 2 -> hydrogen peroxide + ammonium + spermidine dialdehyde  (extracellular space)
   Genes: LOC100771382 or LOC100763954 or Aoc3

25. RE0828
   o2 + h2o + spermidine -> hydrogen peroxide + ammonium + spermidine monoaldehyde 1  (extracellular space)
   Genes: LOC100771382 or LOC100763954 or Aoc3

26. RE3367
   o2 + h2o + spermidine monoaldehyde 1 -> hydrogen peroxide + ammonium + spermidine dialdehyde  (extracellular space)
   Genes: LOC100771382 or LOC100763954

27. Sarcosine dehydrogenase (m)
   FAD + sarcosine c3h7no2 + 5,6,7,8-tetrahydrofolate -> glycine + FADH2 + 5,10-methylenetetrahydrofolate  (mitochondrion)
   Genes: Sardh

28. glutamine-pyruvate aminotransferase, EC 2.6.1.15
   l-glutamine + pyruvate -> l-alanine + 2-oxoglutaramate  (cytosol)

29. glutamine-pyruvate aminotransferase (mitochondrial), EC 2.6.1.15
   pyruvate + l-glutamine -> l-alanine + 2-oxoglutaramate  (mitochondrion)

30. 2-Oxoglutaramate amidohydrolase (mitochondrial), EC 3.5.1.111, 3.5.1.3
   h2o + 2-oxoglutaramate -> ammonium + 2-oxoglutarate  (mitochondrion)
   Genes: Nit2

31. ornithine transaminase reversible (m), EC 2.6.1.13
   2-oxoglutarate + ornithine <-> l-glutamate(1-) + l-glutamate 5-semialdehyde  (mitochondrion)
   Genes: Oat

32. glutamate 5-kinase (m), EC 2.7.2.11
   l-glutamate(1-) + atp c10h12n5o13p3 -> adp c10h12n5o10p2 + l-glutamate 5-phosphate  (mitochondrion)
   Genes: Aldh18a1

33. glutamate-5-semialdehyde dehydrogenase (m), EC 1.2.1.41
   H+ + NADPH + l-glutamate 5-phosphate -> NADP+ + phosphate + l-glutamate 5-semialdehyde  (mitochondrion)
   Genes: Aldh18a1

Subsystem: UREA CYCLE